One subsystem of Path2Models BMID000000141269, a genome-scale metabolic model of Polymorphum gilvum (strain LMG 25793 / CGMCC 1.9160 / SL003B-26A1): 35 reactions and 65 genes.
The model assigns no subsystems; reactions are grouped by the KEGG pathway of their KEGG reaction, so a group may be only a fragment of its pathway. Arrows are two-way because the pipeline did not curate directions.

reaction | equation | compartment | EC | gene rule | PMID
succinyl-CoA:acetoacetate CoA-transferase | acetoacetate + succinyl-CoA(5-) <=> acetoacetyl-CoA(4-) + succinate(2-) | intracellular | 2.8.3.5 | SL003B_3517 or SL003B_3518 | -
Acetyl-CoA:acetyl-CoA C-acetyltransferase | CoA + acetoacetyl-CoA(4-) <=> 2 acetyl-CoA(4-) | intracellular | 2.3.1.16, 2.3.1.9 | SL003B_0202 or SL003B_1297 or SL003B_2515 or SL003B_3244 or SL003B_3535 | -
(S)-3-hydroxy-3-methylglutaryl-CoA acetoacetate-lyase (acetyl-CoA-forming) | acetoacetate + acetyl-CoA(4-) <=> (3S)-3-hydroxy-3-methylglutaryl-CoA(5-) | intracellular | 4.1.3.4 | SL003B_0382 or SL003B_4087 or MetaCyc_GJ0L_4134_MONOMER or MetaCyc_GJ0L_385_MONOMER | -
(S)-3-Hydroxy-3-methylglutaryl-CoA hydro-lyase (trans-3-methylglutaconyl-CoA-forming) | H2O + 3-methylglutaconyl-CoA <=> (3S)-3-hydroxy-3-methylglutaryl-CoA(5-) | intracellular | 4.2.1.18 | SL003B_0381 | -
acetyl-CoA:propanoyl-CoA 2-C-acetyltransferase | CoA + 2-methylacetoacetyl-CoA(4-) <=> acetyl-CoA(4-) + propionyl-CoA(4-) | intracellular | 2.3.1.16, 2.3.1.9 | SL003B_2720 | -
Propanoyl-CoA:carbon-dioxide ligase (ADP-forming) | H(+) + (S)-methylmalonyl-CoA(5-) + ADP + phosphate <=> ATP + bicarbonate + propionyl-CoA(4-) | intracellular | 6.4.1.3 | SL003B_1782 or SL003B_1787 | -
3-Methylcrotonoyl-CoA:carbon-dioxide ligase (ADP-forming) | H(+) + ADP + phosphate + 3-methylglutaconyl-CoA <=> ATP + 3-methylbut-2-enoyl-CoA + bicarbonate | intracellular | 6.4.1.4 | SL003B_0384 or SL003B_0385 or SL003B_1069 | -
3-Hydroxyisopentyl-CoA hydro-lyase | H2O + 3-methylbut-2-enoyl-CoA <=> 3-hydroxyisovaleryl-CoA | intracellular | 4.2.1.17 | SL003B_1910 or SL003B_3245 or SL003B_4332 | -
3-methylbutanoyl-CoA:(acceptor) 2,3-oxidoreductase | H(+) + isovaleryl-CoA + FAD <=> H(+) + FADH2 + 3-methylbut-2-enoyl-CoA | intracellular | 1.3.8.4, 1.3.8.7, 1.3.99.10, 1.3.99.3 | SL003B_1805 or SL003B_0529 or SL003B_1859 or SL003B_3242 or SL003B_3921 or SL003B_4159 | -
(S)-Methylmalonate semialdehyde:NAD+ oxidoreductase (CoA-propanoylating) | CoA + NAD(+) + (S)-methylmalonate semialdehyde <=> NADH(2-) + CO(2) + propionyl-CoA(4-) | intracellular | 1.2.1.27 | SL003B_2876 | -
R07603 | 2 H(+) + (S)-3-methyl-2-oxovalerate + Thiamine diphosphate <=> CO(2) + 2-Methyl-1-hydroxybutyl-TPP | intracellular | 1.2.4.4 | SL003B_1092 or SL003B_2318 or SL003B_4229 | -
R07604 | H(+) + [Dihydrolipoyllysine-residue (2-methylpropanoyl)transferase] S-(2-methylbutanoyl)dihydrolipoyllysine + Thiamine diphosphate <=> 2-Methyl-1-hydroxybutyl-TPP + Enzyme N6-(lipoyl)lysine | intracellular | 1.2.4.4 | SL003B_1092 or SL003B_2318 or SL003B_4229 | -
enzyme N6-(dihydrolipoyl)lysine:NAD+ oxidoreductase | H(+) + NADH(2-) + Enzyme N6-(lipoyl)lysine <=> dihydrolipoylprotein + NAD(+) | intracellular | 1.8.1.4 | SL003B_2318 or SL003B_4229 or SL003B_1038 or SL003B_4230 or SL003B_4231 or SL003B_1092 or SL003B_0453 or SL003B_1035 or SL003B_1036 or SL003B_1082 or SL003B_1083 or SL003B_1084 or SL003B_1093 or SL003B_2319 or SL003B_2320 or SL003B_2321 or SL003B_2464 or SL003B_2465 or SL003B_4089 | -
(S)-2-methylbutanoyl-CoA:enzyme N6-(dihydrolipoyl)lysine S-(2-methylbutanoyl)transferase | dihydrolipoylprotein + 2-methylbutanoyl-CoA <=> CoA + [Dihydrolipoyllysine-residue (2-methylpropanoyl)transferase] S-(2-methylbutanoyl)dihydrolipoyllysine | intracellular | 2.3.1.168 | SL003B_1092 or SL003B_2318 or SL003B_4229 | -
3-Hydroxy-2-methylpropanoate:NAD+ oxidoreductase | 3-hydroxy-2-isobutyrate + NAD(+) <=> H(+) + NADH(2-) + (S)-methylmalonate semialdehyde | intracellular | 1.1.1.31, 1.1.1.35 | SL003B_3245 or SL003B_1045 or SL003B_1912 or SL003B_2821 or SL003B_3735 or MetaCyc_GJ0L_1063_MONOMER or MetaCyc_GJ0L_1939_MONOMER or MetaCyc_GJ0L_2862_MONOMER | -
(S)-Methylmalonate semialdehyde:NAD+ oxidoreductase | H2O + NAD(+) + (S)-methylmalonate semialdehyde <=> 2 H(+) + NADH(2-) + methylmalonate(2-) | intracellular | 1.2.1.3 | SL003B_3527 | -
(2S,3S)-3-hydroxy-2-methylbutanoyl-CoA:NAD+ oxidoreductase | H(+) + NADH(2-) + 2-methylacetoacetyl-CoA(4-) <=> (2S,3S)-3-hydroxy-2-methylbutanoyl-CoA(4-) + NAD(+) | intracellular | 1.1.1.178, 1.1.1.35 | SL003B_3245 | -
(2S,3S)-3-Hydroxy-2-methylbutanoyl-CoA hydro-liase | H2O + 2-methylbut-2-enoyl-CoA <=> (2S,3S)-3-hydroxy-2-methylbutanoyl-CoA(4-) | intracellular | 4.2.1.17 | SL003B_1910 or SL003B_3245 or SL003B_4332 | -
L-leucine:NAD+ oxidoreductase (deaminating) | H(+) + NADH(2-) + NH4(+) + 4-methyl-2-oxopentanoate <=> L-leucine zwitterion + H2O + NAD(+) | intracellular | 1.4.1.9 | SL003B_1205 or SL003B_2765 or SL003B_2978 | -
L-Leucine:2-oxoglutarate aminotransferase | 4-methyl-2-oxopentanoate + L-glutamate <=> L-leucine zwitterion + 2-oxoglutarate | intracellular | 2.6.1.42, 2.6.1.6, 2.6.1.67 | SL003B_1205 or SL003B_2765 or SL003B_2978 or MetaCyc_GJ0L_2806_MONOMER | -
L-Valine:2-oxoglutarate aminotransferase | 3-methyl-2-oxobutanoate + L-glutamate <=> L-valine zwitterion + 2-oxoglutarate | intracellular | 2.6.1.42, 2.6.1.6 | SL003B_1205 or SL003B_2765 or SL003B_2978 or MetaCyc_GJ0L_2806_MONOMER | -
L-Isoleucine:2-oxoglutarate aminotransferase | 2-oxoglutarate + L-isoleucine zwitterion <=> (S)-3-methyl-2-oxovalerate + L-glutamate | intracellular | 2.6.1.42, 2.6.1.67 | SL003B_1205 or SL003B_2765 or SL003B_2978 or MetaCyc_GJ0L_2806_MONOMER | -
L-Isoleucine:oxygen oxidoreductase (deaminating) | H2O + L-isoleucine zwitterion + dioxygen <=> NH4(+) + hydrogen peroxide + (S)-3-methyl-2-oxovalerate | intracellular | 1.4.3.2 | SL003B_1205 or SL003B_2765 or SL003B_2978 | -
L-Valine:NAD+ oxidoreductase(deaminating) | H(+) + NADH(2-) + NH4(+) + 3-methyl-2-oxobutanoate <=> L-valine zwitterion + H2O + NAD(+) | intracellular | 1.4.1.23, 1.4.1.9 | SL003B_1205 or SL003B_2765 or SL003B_2978 | -
L-3-amino-isobutanoate:2-oxoglutarate aminotransferase | 2-oxoglutarate + (S)-3-aminoisobutyric acid zwitterion <=> L-glutamate + (S)-methylmalonate semialdehyde | intracellular | 2.6.1.22 | SL003B_0718 or MetaCyc_GJ0L_734_MONOMER | -
L-Alanine:3-oxopropanoate aminotransferase | L-alanine zwitterion + (S)-methylmalonate semialdehyde <=> (S)-3-aminoisobutyric acid zwitterion + pyruvate | intracellular | 2.6.1.18 | SL003B_2290 | -
R07600 | H(+) + [Dihydrolipoyllysine-residue (2-methylpropanoyl)transferase] S-(2-methylpropanoyl)dihydrolipoyllysine + Thiamine diphosphate <=> 2-Methyl-1-hydroxypropyl-TPP + Enzyme N6-(lipoyl)lysine | intracellular | 1.2.4.4 | SL003B_1092 | -
R07599 | 2 H(+) + 3-methyl-2-oxobutanoate + Thiamine diphosphate <=> CO(2) + 2-Methyl-1-hydroxypropyl-TPP | intracellular | 1.2.4.4 | SL003B_1092 | -
R07601 | 2 H(+) + 4-methyl-2-oxopentanoate + Thiamine diphosphate <=> CO(2) + 3-Methyl-1-hydroxybutyl-TPP | intracellular | 1.2.4.4 | SL003B_1092 | -
R07602 | H(+) + [Dihydrolipoyllysine-residue (2-methylpropanoyl)transferase] S-(3-methylbutanoyl)dihydrolipoyllysine + Thiamine diphosphate <=> 3-Methyl-1-hydroxybutyl-TPP + Enzyme N6-(lipoyl)lysine | intracellular | 1.2.4.4 | SL003B_1092 | -
(R)-Methylmalonyl-CoA CoA-carbonylmutase | succinyl-CoA(5-) <=> (R)-methylmalonyl-CoA(5-) | intracellular | 5.4.99.2 | SL003B_2981 or SL003B_2982 | -
Methylmalonyl-CoA epimerase | (R)-methylmalonyl-CoA(5-) <=> (S)-methylmalonyl-CoA(5-) | intracellular | 5.1.99.1 | SL003B_2085 | -
(S)-3-Hydroxyisobutyryl-CoA hydro-lyase | H2O + methacrylyl-CoA <=> (S)-3-hydroxyisobutyryl-CoA | intracellular | 4.2.1.17 | SL003B_1910 or SL003B_3245 or SL003B_4332 | -
2-methylpropanoyl-CoA:(acceptor) 2,3-oxidoreductase | AH2 + methacrylyl-CoA <=> isobutyryl-CoA + an oxidized electron acceptor | intracellular | 1.3.8.1, 1.3.8.7, 1.3.99.-, 1.3.99.12 | SL003B_0529 or SL003B_1859 or SL003B_3242 or SL003B_3921 or SL003B_4159 | -
(S)-2-methylbutanoyl-CoA:acceptor 2,3-oxidoreductase | AH2 + 2-methylbut-2-enoyl-CoA <=> 2-methylbutanoyl-CoA + an oxidized electron acceptor | intracellular | 1.3.8.1, 1.3.8.7, 1.3.99.12, 1.3.99.2, 1.3.99.3 | SL003B_0529 or SL003B_1859 or SL003B_3242 or SL003B_3921 or SL003B_4159 | -

Subsystem: Valine, leucine and isoleucine degradation